Cysteine and methionine metabolism in Tannerella forsythia 92A2
Subsystem of 203275.8 (emmamglass/ProbioticsAndWomensHealth), a genome-scale metabolic model of Tannerella forsythia 92A2. It holds 22 reactions and 24 genes.
The model file names no subsystems; reactions are grouped by the subsystem or pathway that their identifiers have in BiGG, VMH, KEGG or MetaCyc, so a group may be only a fragment of its pathway.
The model names genes by KEGG entries, such as tfo:BFO_1777. These are probably homologs, not this organism's own genes.

reaction | equation | compartment | EC | gene rule | PMID
rxn01735_c: L-Cystine L-Cysteine-Lyase (Deaminating) | L-Cystine + H2O <=> Thiocysteine + NH3 + Pyruvate | cytosol | 4.4.1.1, 4.4.1.8 | tfo:BFO_1777 | -
rxn02229_c: 3-Mercaptopyruvate:cyanide sulfurtransferase | Sulfite + Mercaptopyruvate <=> Pyruvate + H2S2O3 | cytosol | 2.8.1.2 | bri:FDF13_08965 | -
rxn30634_c: Beta-cystathionase | (2R)-2-azaniumyl-4-{[(2R)-2-azaniumyl-2-carboxylatoethyl]sulfanyl}butanoate + H2O => Homocysteine + NH3 + Pyruvate | cytosol | 4.4.1.8 | tfo:BFO_1777 | -
rxn35345_c: 5-Methyltetrahydrofolate:L-homocysteine S-methyltransferase | 5-Methyltetrahydrofolate + Homocysteine <=> L-Methionine + Tetrahydrofolate | cytosol | 2.1.1.13 | tfo:BFO_0838 or daa:AKL17_2636 | -
rxn06077_c: L-methionine:oxidized-thioredoxin S-oxidoreductase | H2O + L-Methionine + trdox <=> L-Methionine S-oxide + trdrd | cytosol | 1.8.4.13, 1.8.4.14 | tfo:BFO_1467 | -
rxn28979_c: Methionine Adenosyltransferase | H2O + ATP + L-Methionine => Phosphate + PPi + S-Adenosyl-L-methionine + H+ | cytosol | 2.5.1.6 | tfo:BFO_1539 | -
rxn35283_c: DNA (cytosine-5-)-methyltransferase | DNA cytosine + S-Adenosyl-L-methionine <=> DNA 5-methylcytosine + S-Adenosyl-homocysteine + H+ | cytosol | 2.1.1.37 | tfo:BFO_0631 or mani:DP067_03585 or ank:AnaeK_3948 or amij:EQM06_00700 | -
rxn00143_c: S-Adenosyl-L-homocysteine homocysteinylribohydrolase | H2O + S-Adenosyl-homocysteine <=> S-Ribosylhomocysteine + Adenine | cytosol | 3.2.2.9 | plf:PANA5342_p10211 | -
rxn30734_c: 5'-methylthioadenosine nucleosidase | 5-Methylthioadenosine + H2O <=> 5-Methylthio-D-ribose + Adenine | cytosol | 3.2.2.16, 3.2.2.9 | plf:PANA5342_p10211 | -
rxn33400_c: ADENOSYLHOMOCYSTEINASE-RXN | H2O + S-Adenosyl-homocysteine <=> Homocysteine + Adenosine | cytosol | 3.3.1.1 | tfo:BFO_1130 | -
rxn32249_c: 2-keto-4-methylthiobutyrate transamination | 4-methylthio 2-oxobutyrate + L-Glutamate <=> 2-Oxoglutarate + L-Methionine | cytosol | 2.6.1.5, 2.6.1.57 | mdv:C5Q96_00430 | -
rxn33740_c: L-Cysteate:2-oxoglutarate aminotransferase | L-Cysteate + 2-Oxoglutarate <=> 3-Sulfopyruvate + L-Glutamate | cytosol | 2.6.1.1 | tfo:BFO_1665 or tfo:BFO_3053 or thp:BG95_07035 | -
rxn33295_c: 3-Sulfino-L-Alanine:2-Oxoglutarate Aminotransferase | 3-Sulfinoalanine + 2-Oxoglutarate <=> 3-Sulfinopyruvate + L-Glutamate | cytosol | 2.6.1.1 | tfo:BFO_1665 or tfo:BFO_3053 or thp:BG95_07035 | -
rxn34671_c: CGT | Mercaptopyruvate + L-Glutamate <=> 2-Oxoglutarate + L-Cysteine | cytosol | 2.6.1.1, 2.6.1.3 | tfo:BFO_1665 or tfo:BFO_3053 or thp:BG95_07035 | -
rxn33352_c: L-Cysteine Hydrogen-Sulfide-Lyase (Deaminating; Pyruvate-Forming) | H2O + L-Cysteine => Pyruvate + H2S + NH3 + H+ | cytosol | 4.1.99.1, 4.4.1.1, 4.4.1.28 | tfo:BFO_1777 | -
rxn35281_c: O-Acetyl-L-Homoserine:Hydrogen Sulfide S-(3-Amino-3-Carboxypropyl)Transferase | O-Acetyl-L-homoserine + H2S => Acetate + Homocysteine | cytosol | 2.5.1.49, 4.2.99.10 | tfo:BFO_3058 | -
rxn32343_c: Cysteine Synthase | H2S + O-Acetyl-L-serine => Acetate + L-Cysteine | cytosol | 2.5.1.47, 2.5.1.65 | tfo:BFO_0337 or pfla:Pflav_073950 | -
rxn04934_c: (R)-2-hydroxyacid:NAD+ oxidoreductase | (2R)-3-Sulfolactate + NAD <=> NADH + H+ + 3-Sulfopyruvate | cytosol | 1.1.1.272, 1.1.1.337 | tfo:BFO_0515 | -
rxn27109_c: Serine Acetyltransferase | Acetyl-CoA + L-Serine <=> CoA + O-Acetyl-L-serine | cytosol | 2.3.1.30 | tfo:BFO_0336 or bsym:CIT39_05030 | -
rxn00426_c: L-Serine hydro-lyase (deaminating) | L-Serine <=> Dehydroalanine + H2O | cytosol | 4.3.1.17 | tfo:BFO_1742 | -
rxn33981_c: Homoserine O-Succinyltransferase | Succinyl-CoA + L-Homoserine => O-Succinyl-L-homoserine + CoA | cytosol | 2.3.1.46 | tfo:BFO_0840 | -
rxn01303_c: Acetyl-CoA:L-homoserine O-acetyltransferase | Acetyl-CoA + L-Homoserine => CoA + O-Acetyl-L-homoserine | cytosol | 2.3.1.31 | tfo:BFO_0840 | -

Genes: tfo:BFO_1777, tfo:BFO_3058, tfo:BFO_0838, daa:AKL17_2636, tfo:BFO_0336, bsym:CIT39_05030, tfo:BFO_1665, tfo:BFO_3053, thp:BG95_07035, tfo:BFO_0515, tfo:BFO_0631, mani:DP067_03585, ank:AnaeK_3948, amij:EQM06_00700, tfo:BFO_1742, tfo:BFO_0337, pfla:Pflav_073950, tfo:BFO_1467, tfo:BFO_1539, bri:FDF13_08965, plf:PANA5342_p10211, tfo:BFO_0840, mdv:C5Q96_00430, tfo:BFO_1130